One subsystem of bin15_IDBA_re-assembly_contigs.fa_assembly.RAST.mdl (vicru93/Community-scale-metabolic-modelling-in-AD), a genome-scale metabolic model of an organism or community that the file does not name: 3 reactions and 4 genes.
The model file names no subsystems; reactions are grouped by the subsystem or pathway that their identifiers have in BiGG, VMH, KEGG or MetaCyc, so a group may be only a fragment of its pathway.

- D-fructose-6-phosphate + Glyceraldehyde3-phosphate ⇌ D-Xylulose5-phosphate + D-Erythrose4-phosphate in the cytosol. D-Fructose 6-phosphate:D-glyceraldehyde-3-phosphate glycolaldehyde transferase (EC 2.2.1.1), encoded by (bin15_IDBA_re-assembly_contigs.fa_assembly.RAST.CDS.473_mRNA and bin15_IDBA_re-assembly_contigs.fa_assembly.RAST.CDS.473) or (bin15_IDBA_re-assembly_contigs.fa_assembly.RAST.CDS.474_mRNA and bin15_IDBA_re-assembly_contigs.fa_assembly.RAST.CDS.474). Rhea 27629; KEGG R01067; MetaNetX MNXR138866.
- ATP + D-Ribulose5-phosphate → D-Ribulose 1,5-bisphosphate + ADP + H+ in the cytosol. ATP:D-ribulose-5-phosphate 1-phosphotransferase (EC 2.7.1.19), no gene assigned. Rhea 19368; KEGG R01523; MetaNetX MNXR103217.
- H2O + CO2 + D-Ribulose 1,5-bisphosphate → 2 H+ + 2 3-Phosphoglycerate in the cytosol. 3-phospho-D-glycerate carboxy-lyase (dimerizing; D-ribulose-1,5-bisphosphate-forming) (EC 4.1.1.39), no gene assigned. Rhea 23127, 23126; KEGG R00024; MetaNetX MNXR103435, MNXR141823.

Genes: bin15_IDBA_re-assembly_contigs.fa_assembly.RAST.CDS.473_mRNA, bin15_IDBA_re-assembly_contigs.fa_assembly.RAST.CDS.473, bin15_IDBA_re-assembly_contigs.fa_assembly.RAST.CDS.474_mRNA, bin15_IDBA_re-assembly_contigs.fa_assembly.RAST.CDS.474

Subsystem: Carbon fixation in photosynthetic organisms